One subsystem of model_synecho (BioSystemsUM/biomeneco), a genome-scale metabolic model of an organism or community that the file does not name: 4 reactions and 3 genes.

reaction | equation | compartment | EC | gene rule | PMID
(3R)-3-Hydroxytetradecanoyl-[acyl-carrier protein] + UDP-N-acetyl-alpha-D-glucosamine => Acyl-carrier protein + UDP-3-O-(3-hydroxytetradecanoyl)-N-acetylglucosamine | (3R)-3-Hydroxytetradecanoyl-[acyl-carrier protein] + UDP-N-acetyl-alpha-D-glucosamine -> UDP-3-O-(3-hydroxytetradecanoyl)-N-acetylglucosamine + Acyl-carrier protein | cytoplasmic | 2.3.1.129 | WP_010873618.1 | -
UDP-3-O-(3-hydroxytetradecanoyl)-N-acetylglucosamine + H2O <=> UDP-3-O-(3-hydroxytetradecanoyl)-D-glucosamine + Acetate | UDP-3-O-(3-hydroxytetradecanoyl)-N-acetylglucosamine + H2O <-> Acetate + UDP-3-O-(3-hydroxytetradecanoyl)-D-glucosamine | cytoplasmic | 3.5.1.108 | WP_010871635.1 | -
Sedoheptulose 7-phosphate <=> D-glycero-alpha-D-manno-Heptose 7-phosphate | Sedoheptulose 7-phosphate + H+ <-> D-glycero-alpha-D-manno-Heptose 7-phosphate | cytoplasmic | 5.3.1.28 | WP_010873777.1 | -
Sedoheptulose 7-phosphate <=> D-glycero-beta-D-manno-Heptose 7-phosphate | Sedoheptulose 7-phosphate + H+ <-> D-glycero-beta-D-manno-Heptose 7-phosphate | cytoplasmic | 5.3.1.28 | WP_010873777.1 | -

Subsystem: Lipopolysaccharide biosynthesis